Enterobacter-Hormaechei (paromita98/RECONSTRUCTION-OF-GENOME-SCALE-METABOLIC-MODEL): ARGSYN-SUCC-PWY
Organism: Enterobacter hormaechei
5 reactions and 6 genes.

1. hydrogen-carbonate:L-glutamine amido-ligase (ADP-forming, carbamate-phosphorylating), EC 6.3.5.5, 2.7.2.9
   H2O + 2 ATP + L-Glutamine + H2CO3 → Phosphate + 2 H+ + 2 ADP + L-Glutamate + Carbamoylphosphate  (cytosol)
   Genes: NZ_CP035385_1_665703_666848 and NZ_CP035385_1_666870_670085

2. N2-succinyl-L-ornithine:2-oxoglutarate 5-aminotransferase, EC 2.6.1.81
   2-Oxoglutarate + N2-Succinyl-L-ornithine ⇌ L-Glutamate + N-Succinyl-L-glutamate 5-semialdehyde  (cytosol)
   Genes: NZ_CP035385_1_1915147_1916337 or NZ_CP035385_1_4396944_4395739

3. L-Citrulline:L-aspartate ligase (AMP-forming), EC 6.3.4.5
   ATP + Citrulline + L-Aspartate → PPi + 2 H+ + AMP + L-Argininosuccinate  (cytosol)
   Genes: NZ_CP035385_1_4226988_4228319

4. 2-(Nomega-L-arginino)succinate arginine-lyase (fumarate-forming), EC 4.3.2.1
   L-Argininosuccinate ⇌ Fumarate + L-Arginine  (cytosol)
   Genes: NZ_CP035385_1_4694773_4693406

5. rxn07456, EC 6.3.5.5, 2.7.2.9
   NH3 + 2 ATP + H2CO3 → Phosphate + 2 H+ + 2 ADP + Carbamoylphosphate  (cytosol)
   Genes: NZ_CP035385_1_665703_666848 and NZ_CP035385_1_666870_670085